Biotin metabolism in Lactobacillus buchneri CD034
Subsystem of Path2Models BMID000000142799, a genome-scale metabolic model of Lactobacillus buchneri CD034. It holds 10 reactions and 6 genes.
The model assigns no subsystems; reactions are grouped by the KEGG pathway of their KEGG reaction, so a group may be only a fragment of its pathway. Arrows are two-way because the pipeline did not curate directions.

reaction | equation | compartment | EC | gene rule | PMID
Biotinyl-5'-AMP:apo-[carboxylase] ligase (AMP-forming) | H(+) + AMP + Holo-[carboxylase] <-> biotinyl-5'-AMP + Apo-[carboxylase] | intracellular | 6.3.4.10, 6.3.4.11, 6.3.4.15, 6.3.4.9 | LBUCD034_1728 | -
biotin:CoA ligase (AMP-forming) | H(+) + ATP + biotin <-> diphosphate(3-) + biotinyl-5'-AMP | intracellular | 6.2.1.11, 6.3.4.10, 6.3.4.11, 6.3.4.15, 6.3.4.9 | LBUCD034_1728 | -
3-hydroxyglutaryl-[acp]-methyl-ester:NADP+ oxidoreductase | H(+) + NADPH + 3-Ketoglutaryl-[acp] methyl ester <-> NADP(+) + 3-Hydroxyglutaryl-[acp] methyl ester | intracellular | 1.1.1.100 | LBUCD034_1736 | -
3-hydroxyglutaryl-[acp]-methyl-ester hydro-lyase | H2O + Enoylglutaryl-[acp] methyl ester <-> 3-Hydroxyglutaryl-[acp] methyl ester | intracellular | 4.2.1.59 | LBUCD034_1733 or LBUCD034_1741 | -
glutaryl-[acp]-methyl-ester:NADP+ oxidoreductase | H(+) + NADPH + Enoylglutaryl-[acp] methyl ester <-> NADP(+) + Glutaryl-[acp] methyl ester | intracellular | 1.3.1.10 | LBUCD034_1729 | -
glutaryl-[acp]-methyl-ester:malonyl-[acyl-carrier protein] C-acyltransferase (decarboxylating) | CO(2) + holo-[acyl-carrier protein] + 3-Ketopimeloyl-[acp] methyl ester <-> carboxyacetyl-[acyl-carrier protein] + Glutaryl-[acp] methyl ester | intracellular | 2.3.1.179, 2.3.1.41 | LBUCD034_1735 | -
malonyl-[acyl-carrier protein]-methyl-ester:malonyl-[acyl-carrier protein] C-acyltransferase | CO(2) + holo-[acyl-carrier protein] + 3-Ketoglutaryl-[acp] methyl ester <-> carboxyacetyl-[acyl-carrier protein] + Malonyl-[acp] methyl ester | intracellular | 2.3.1.179, 2.3.1.41 | LBUCD034_1735 | -
3-hydroxypimeloyl-[acp]-methyl-ester:NADP+ oxidoreductase | H(+) + NADPH + 3-Ketopimeloyl-[acp] methyl ester <-> NADP(+) + 3-Hydroxypimeloyl-[acp] methyl ester | intracellular | 1.1.1.100 | LBUCD034_1736 | -
3-hydroxypimeloyl-[acp]-methyl-ester hydro-lyase | H2O + Enoylpimeloyl-[acp] methyl ester <-> 3-Hydroxypimeloyl-[acp] methyl ester | intracellular | 4.2.1.59 | LBUCD034_1733 or LBUCD034_1741 | -
pimelyl-[acyl-carrier protein]-methyl-ester:NADP+ oxidoreductase | H(+) + NADPH + Enoylpimeloyl-[acp] methyl ester <-> Pimelyl-[acyl-carrier protein] methyl ester + NADP(+) | intracellular | 1.3.1.10 | LBUCD034_1729 | -